A KEGG organism pathway
Organism: Bacillus subtilis BSn5 (Prokaryotes > Bacteria > Bacilli > Bacillus)
Projected from a reference pathway through KEGG orthologs, so not all of it need apply to this organism.
Only part of this genome's gene assignments is listed here.

[Genes]
dnaK (BSn5_03295): molecular chaperone DnaK [K04043]
groEL (BSn5_14550): chaperonin GroEL [K04077; EC 5.6.1.7]

The pathway described above: Integrated stress response (ISR) signaling pathway - Bacillus subtilis BSn5
KEGG pathway bsn04156
Class: Cellular Processes > Cell growth and death
